One subsystem of SRR9222096.asm1 (Gibbons-Lab/2021_microbiome_course_data), a genome-scale metabolic model of an organism or community that the file does not name: 33 reactions and 30 genes.
The model file names no subsystems; reactions are grouped by the subsystem or pathway that their identifiers have in BiGG, VMH, KEGG or MetaCyc, so a group may be only a fragment of its pathway.

1. ATP synthase (four protons for one ATP) (periplasm), EC 3.6.3.14
   ADP [cytosol] + 4 H+ [periplasm] + Phosphate [cytosol] <-> ATP [cytosol] + H2O [cytosol] + 3 H+ [cytosol]
   Genes: (k141_477_109 and k141_477_116) or (k141_477_116 and k141_477_117) or (k141_477_109 and k141_477_116 and k141_477_117)

2. Calcium transport via ABC system, EC 3.6.3.8
   ATP [cytosol] + Calcium [extracellular space] + H2O [cytosol] -> ADP [cytosol] + Calcium [cytosol] + H+ [cytosol] + Phosphate [cytosol]
   Genes: k141_469_64

3. Ubiquinol   cytochrome c reductase
   2 Ferricytochrome c C42H52FeN8O6S2 [cytosol] + 2 H+ [cytosol] + Ubiquinol-8 [cytosol] -> 2 Ferrocytochrome c C42H53FeN8O6S2 [cytosol] + 2 H+ [periplasm] + Ubiquinone-8 [cytosol]

4. Cytochrome oxidase bd (ubiquinol-8: 2 protons)
   2 H+ [cytosol] + 0.5 O2 [cytosol] + Ubiquinol-8 [cytosol] -> H2O [cytosol] + 2 H+ [extracellular space] + Ubiquinone-8 [cytosol]
   Genes: k141_411_7 or k141_411_8

5. Cytochrome oxidase bd (ubiquinol-8: 2 protons) (periplasm)
   2 H+ [cytosol] + 0.5 O2 [cytosol] + Ubiquinol-8 [cytosol] -> H2O [cytosol] + 2 H+ [periplasm] + Ubiquinone-8 [cytosol]
   Genes: k141_411_8

6. Glycerol-3-phosphate dehydrogenase (ubiquinone-8)
   Glycerol 3-phosphate + Ubiquinone-8 -> Dihydroxyacetone phosphate + Ubiquinol-8  (cytosol)
   Genes: k141_510_22

7. Glucose dehydrogenase (ubiquinone-8 as acceptor) (periplasm)
   D-Glucose [periplasm] + H2O [periplasm] + Ubiquinone-8 [cytosol] -> D-Gluconate [periplasm] + H+ [periplasm] + Ubiquinol-8 [cytosol]

8. Hydrogenase (ubiquinone-8: 2 protons) (periplasm)
   Hydrogen [cytosol] + 2 H+ [cytosol] + Ubiquinone-8 [cytosol] -> 2 H+ [periplasm] + Ubiquinol-8 [cytosol]
   Genes: (k141_510_16 and k141_510_17) or (k141_510_16 and k141_510_17 and k141_510_18)

9. Hydrogenase (Demethylmenaquinone-8: 2 protons) (periplasm), EC 1.18.99.1
   2-Demethylmenaquinone 8 [cytosol] + Hydrogen [cytosol] + 2 H+ [cytosol] -> 2-Demethylmenaquinol 8 [cytosol] + 2 H+ [periplasm]
   Genes: (k141_510_16 and k141_510_17) or (k141_510_16 and k141_510_17 and k141_510_18)

10. D-lactate dehydrogenase
   D-Lactate + Ubiquinone-8 -> Pyruvate + Ubiquinol-8  (cytosol)
   Genes: k141_274_21

11. Pyruvate oxidase
   H2O + Pyruvate + Ubiquinone-8 -> Acetate + CO2 + Ubiquinol-8  (cytosol)
   Genes: k141_65_126

12. L-Lactate dehydrogenase (ubiquinone), EC 1.1.2.3
   L-Lactate + Ubiquinone-8 -> Pyruvate + Ubiquinol-8  (cytosol)
   Genes: k141_159_34

13. NADH dehydrogenase (ubiquinone-8 & 3 protons) (periplasm), EC 1.6.5.3
   4 H+ [cytosol] + NADH [cytosol] + Ubiquinone-8 [cytosol] -> 3 H+ [periplasm] + NAD+ [cytosol] + Ubiquinol-8 [cytosol]
   Genes: k141_65_70 or (k141_65_68 and k141_65_70)

14. NADH dehydrogenase (demethylmenaquinone-8 & 3 protons) (periplasm), EC 1.6.5.3
   2-Demethylmenaquinone 8 [cytosol] + 4 H+ [cytosol] + NADH [cytosol] -> 2-Demethylmenaquinol 8 [cytosol] + 3 H+ [periplasm] + NAD+ [cytosol]
   Genes: k141_65_70 or (k141_65_68 and k141_65_70)

15. NADH dehydrogenase (ubiquinone-8 )
   H+ + NADH + Ubiquinone-8 -> NAD+ + Ubiquinol-8  (cytosol)
   Genes: k141_32_15 or k141_65_70

16. NADH dehydrogenase (demethylmenaquinone-8 & 0 protons)
   2-Demethylmenaquinone 8 + H+ + NADH -> 2-Demethylmenaquinol 8 + NAD+  (cytosol)
   Genes: k141_32_15 or k141_65_70 or (k141_65_69 and k141_65_70)

17. NAD transhydrogenase, EC 1.6.1.1, 1.6.1.2, 1.6.1.3
   NAD+ + NADPH -> NADH + NADP+  (cytosol)
   Genes: k141_145_53 or k141_177_25

18. Nitrite Reductase (NADH), EC 1.7.1.15, 1.7.1.4
   5 H+ + 3 NADH + Nitrite -> 2 H2O + 3 NAD+ + Ammonium  (cytosol)
   Genes: k141_396_37

19. Polyphosphate kinase
   ATP + Phosphate -> ADP + Diphosphate  (cytosol)
   Genes: k141_469_73

20. Polyphosphate kinase
   ATP + Diphosphate -> ADP + Inorganic triphosphate  (cytosol)
   Genes: k141_469_73

21. Quinol monooxygenase (Ubiquinol-8)
   2 O2 + Ubiquinol-8 -> 2 H+ + 2 Superoxide anion + Ubiquinone-8  (cytosol)

22. Succinate dehyrdogenase
   FADH2 + Ubiquinone-8 -> FAD + Ubiquinol-8  (cytosol)
   Genes: k141_145_75

23. Succinate dehydrogenase (irreversible)
   Ubiquinone-8 + Succinate -> Fumarate + Ubiquinol-8  (cytosol)
   Genes: k141_50_58

24. NAD(P) transhydrogenase (periplasm), EC 1.6.1.1
   2 H+ [periplasm] + NADH [cytosol] + NADP+ [cytosol] -> 2 H+ [cytosol] + NAD+ [cytosol] + NADPH [cytosol]
   Genes: k141_145_53

25. Thioredoxin reductase (NADPH), EC 1.6.4.5, 1.8.1.9
   H+ + NADPH + Oxidized thioredoxin -> NADP+ + Reduced thioredoxin  (cytosol)
   Genes: k141_314_20 or k141_479_1 or k141_543_114 or k141_69_9 or (k141_314_20 and k141_543_114)

26. Cytochrome oxidase bd (menaquinol-8: 2 protons) (periplasm)
   2 H+ [cytosol] + Menaquinol 8 [cytosol] + 0.5 O2 [cytosol] -> H2O [cytosol] + 2 H+ [periplasm] + Menaquinone 8 [cytosol]
   Genes: k141_411_8 or (k141_145_45 and k141_411_7 and k141_411_8 and k141_50_98)

27. Glycerol-3-phosphate dehydrogenase (menaquinone-8)
   Glycerol 3-phosphate + Menaquinone 8 -> Dihydroxyacetone phosphate + Menaquinol 8  (cytosol)
   Genes: k141_510_22

28. Quinol monooxygenase (menaquinol 8)
   Menaquinol 8 + 2 O2 -> 2 H+ + Menaquinone 8 + 2 Superoxide anion  (cytosol)

29. Hydrogenase (menaquinone8: 2 protons) (periplasm)
   Hydrogen [cytosol] + 2 H+ [cytosol] + Menaquinone 8 [cytosol] -> 2 H+ [periplasm] + Menaquinol 8 [cytosol]
   Genes: (k141_510_16 and k141_510_17) or (k141_510_16 and k141_510_17 and k141_510_18)

30. L-Lactate dehydrogenase (menaquinone), EC 1.1.2.3
   L-Lactate + Menaquinone 8 -> Menaquinol 8 + Pyruvate  (cytosol)
   Genes: k141_159_34

31. NADH dehydrogenase (menaquinone-8 & 0 protons)
   H+ + Menaquinone 8 + NADH -> Menaquinol 8 + NAD+  (cytosol)
   Genes: k141_32_15 or k141_65_70 or (k141_65_69 and k141_65_70)

32. NADH dehydrogenase (menaquinone-8 & 3 protons) (periplasm), EC 1.6.5.3
   4 H+ [cytosol] + Menaquinone 8 [cytosol] + NADH [cytosol] -> 3 H+ [periplasm] + Menaquinol 8 [cytosol] + NAD+ [cytosol]
   Genes: k141_65_70 or (k141_65_68 and k141_65_70)

33. NADPH Quinone Reductase (Menaquinone-8)
   H+ + Menaquinone 8 + NADPH -> Menaquinol 8 + NADP+  (cytosol)
   Genes: k141_73_49

Genes: k141_477_109, k141_477_116, k141_477_117, k141_469_64, k141_411_7, k141_411_8, k141_145_45, k141_50_98, k141_510_22, k141_510_16, k141_510_17, k141_510_18, k141_274_21, k141_159_34, k141_32_15, k141_65_70, k141_65_69, k141_65_68, k141_73_49, k141_145_53, k141_177_25, k141_396_37, k141_65_126, k141_469_73, k141_145_75, k141_50_58, k141_314_20, k141_479_1, k141_543_114, k141_69_9

Subsystem: Oxidative Phosphorylation